Pathway: Streptomycin biosynthesis - Acinetobacter baumannii BJAB0868
KEGG pathway abaj00521
Organism: Acinetobacter baumannii BJAB0868 (Prokaryotes > Bacteria > other Gammaproteobacteria > Acinetobacter)
Genes are placed on KEGG's reference pathway by orthology. The organism may not use every step.
Only part of this genome's gene assignments is listed here.
Class: Metabolism > Biosynthesis of other secondary metabolites

Reactions:
* D-Glucose 1-phosphate <=> D-Glucose 6-phosphate (R08639, EC 5.4.2.2). Catalysed by phosphomannomutase / phosphoglucomutase: BJAB0868_00897.
* 1D-myo-Inositol 3-phosphate => myo-Inositol. 1D-myo-Inositol 3-phosphate + H2O <=> myo-Inositol + Orthophosphate (R01187, EC 3.1.3.25). Catalysed by myo-inositol-1(or 4)-monophosphatase: BJAB0868_03351.
